Beta oxidation of even-chain fatty acids (mitochondrial) in Homo sapiens
Subsystem of blankName (saracardoso/Metabolic_Models), a genome-scale metabolic model of Homo sapiens. It holds 59 reactions and 13 genes.

1. MAR03107, EC 1.3.8.7, 1.3.8.8, 1.3.8.9, 1.3.99.-
   docosanoyl-CoA + FAD => (2E)-docosenoyl-CoA + FADH2  (mitochondria)
   Genes: ACADVL or ACADL or ACADM or ACAD9

2. MAR03108, EC 4.2.1.17
   (2E)-docosenoyl-CoA + H2O => 3-hydroxydocosanoyl-CoA  (mitochondria)
   Genes: HADHA and EHHADH and ECHS1

3. MAR03109, EC 1.1.1.35, 1.1.1.211
   3-hydroxydocosanoyl-CoA + NAD+ => 3-oxodocosanoyl-CoA + H+ + NADH  (mitochondria)
   Genes: HSD17B10 and HADHA and HADH

4. MAR03110, EC 2.3.1.16, 1.1.1.211
   3-oxodocosanoyl-CoA + CoA => acetyl-CoA + eicosanoyl-CoA  (mitochondria)
   Genes: HADHA and HADHB and ACAA2

5. MAR03111, EC 1.3.8.7, 1.3.8.8, 1.3.8.9, 1.3.99.-
   eicosanoyl-CoA + FAD => (2E)-eicosenoyl-CoA + FADH2  (mitochondria)
   Genes: ACADVL or ACADL or ACADM or ACAD9

6. MAR03112, EC 4.2.1.17
   (2E)-eicosenoyl-CoA + H2O => 3-hydroxyeicosanoyl-CoA  (mitochondria)
   Genes: HADHA and EHHADH and ECHS1

7. MAR03113, EC 1.1.1.35, 1.1.1.211
   3-hydroxyeicosanoyl-CoA + NAD+ => 3-oxoeicosanoyl-CoA + H+ + NADH  (mitochondria)
   Genes: HSD17B10 and HADHA and HADH

8. MAR03114, EC 2.3.1.16, 1.1.1.211
   3-oxoeicosanoyl-CoA + CoA => acetyl-CoA + stearoyl-CoA  (mitochondria)
   Genes: HADHA and HADHB and ACAA2

9. MAR03115, EC 1.3.8.7, 1.3.8.8, 1.3.8.9, 1.3.99.-
   FAD + stearoyl-CoA => (2E)-octadecenoyl-CoA + FADH2  (mitochondria)
   Genes: ACADVL or ACADL or ACADM or ACAD9 Closed in the default model.

10. MAR03116, EC 4.2.1.17
   (2E)-octadecenoyl-CoA + H2O => 3-hydroxyoctadecanoyl-CoA  (mitochondria)
   Genes: HADHA and EHHADH and ECHS1
   Rhea 35349, 35347; KEGG R07760

11. MAR03117, EC 1.1.1.35, 1.1.1.211
   3-hydroxyoctadecanoyl-CoA + NAD+ => 3-oxooctadecanoyl-CoA + H+ + NADH  (mitochondria)
   Genes: HSD17B10 and HADHA and HADH
   Rhea 35276, 35275

12. MAR03118, EC 2.3.1.16, 1.1.1.211
   3-oxooctadecanoyl-CoA + CoA => acetyl-CoA + palmitoyl-CoA  (mitochondria)
   Genes: HADHA and HADHB and ACAA2

13. MAR03121, EC 1.3.8.7, 1.3.8.8, 1.3.8.9, 1.3.99.-
   FAD + palmitoyl-CoA => (2E)-hexadecenoyl-CoA + FADH2  (mitochondria)
   Genes: ACADVL or ACADL or ACADM or ACAD9
   Evidence: PMID 13295225, 1540149
   KEGG R01279; MetaNetX MNXR125070 Closed in the default model.

14. MAR03122, EC 4.2.1.17
   (2E)-hexadecenoyl-CoA + H2O => (S)-3-hydroxyhexadecanoyl-CoA  (mitochondria)
   Genes: HADHA and EHHADH and ECHS1
   Evidence: PMID 8012501, 8188243, 1550553
   KEGG R04738; MetaNetX MNXR105372, MNXR97892

15. MAR03123, EC 1.1.1.35, 1.1.1.211
   (S)-3-hydroxyhexadecanoyl-CoA + NAD+ => 3-oxopalmitoyl-CoA + H+ + NADH  (mitochondria)
   Genes: HSD17B10 and HADHA and HADH
   Evidence: PMID 10231530, 10329704, 1550553, 1651711, 7150615, 8188243, 8687463, 9553139
   KEGG R04737; MetaNetX MNXR100548, MNXR105371

16. MAR03125, EC 2.3.1.16, 1.1.1.211
   3-oxopalmitoyl-CoA + CoA => acetyl-CoA + myristoyl-CoA  (mitochondria)
   Genes: HADHA and HADHB and ACAA2
   Evidence: PMID 10706581, 1121274, 1679347, 3194209, 6378901, 8241273
   KEGG R03991; MetaNetX MNXR95203

17. MAR03128, EC 1.3.8.7, 1.3.8.8, 1.3.8.9, 1.3.99.-
   FAD + myristoyl-CoA => (2E)-tetradecenoyl-CoA + FADH2  (mitochondria)
   Genes: ACADVL or ACADL or ACADM or ACAD9
   Evidence: PMID 13295225, 1540149
   KEGG R03990; MetaNetX MNXR95300 Closed in the default model.

18. MAR03129, EC 4.2.1.17
   (2E)-tetradecenoyl-CoA + H2O => (S)-3-hydroxytetradecanoyl-CoA  (mitochondria)
   Genes: HADHA and EHHADH and ECHS1
   Evidence: PMID 8012501, 8188243, 1550553
   KEGG R04740; MetaNetX MNXR105373, MNXR97891

19. MAR03130, EC 1.1.1.35, 1.1.1.211
   (S)-3-hydroxytetradecanoyl-CoA + NAD+ => 3-oxotetradecanoyl-CoA + H+ + NADH  (mitochondria)
   Genes: HSD17B10 and HADHA and HADH
   Evidence: PMID 10231530, 10329704, 1550553, 1651711, 7150615, 8188243, 8687463, 9553139, 1550553
   KEGG R04739; MetaNetX MNXR100547 Closed in the default model.

20. MAR03132, EC 2.3.1.16, 1.1.1.211
   3-oxotetradecanoyl-CoA + CoA => acetyl-CoA + lauroyl-CoA  (mitochondria)
   Genes: HADHA and HADHB and ACAA2
   Evidence: PMID 1121274, 1679347, 3194209, 6378901, 8241273, 1550553
   KEGG R03858; MetaNetX MNXR95201 Closed in the default model.

21. MAR03135, EC 1.3.8.7, 1.3.8.8, 1.3.8.9, 1.3.99.-
   FAD + lauroyl-CoA => (2E)-dodecenoyl-CoA + FADH2  (mitochondria)
   Genes: ACADVL or ACADL or ACADM or ACAD9
   Evidence: PMID 13295225, 1540149
   KEGG R03857; MetaNetX MNXR95299 Closed in the default model.

22. MAR03136, EC 4.2.1.17
   (2E)-dodecenoyl-CoA + H2O => (S)-3-hydroxydodecanoyl-CoA  (mitochondria)
   Genes: HADHA and EHHADH and ECHS1
   Evidence: PMID 8012501, 8188243, 13295248
   KEGG R04170; MetaNetX MNXR97890

23. MAR03137, EC 1.1.1.35, 1.1.1.211
   (S)-3-hydroxydodecanoyl-CoA + NAD+ => 3-oxododecanoyl-CoA + H+ + NADH  (mitochondria)
   Genes: HSD17B10 and HADHA and HADH
   Evidence: PMID 10231530, 10329704, 1550553, 1651711, 7150615, 8188243, 8687463, 9553139, 8687463
   KEGG R04741; MetaNetX MNXR100546 Closed in the default model.

24. MAR03139, EC 2.3.1.16, 1.1.1.211
   3-oxododecanoyl-CoA + CoA => acetyl-CoA + decanoyl-CoA  (mitochondria)
   Genes: HADHA and HADHB and ACAA2
   Evidence: PMID 1121274, 1679347, 3194209, 6378901, 8241273, 1550553
   Rhea 31185, 31183; KEGG R04742; MetaNetX MNXR95199, MNXR95200 Closed in the default model.

25. MAR03142, EC 1.3.8.7, 1.3.99.-
   decanoyl-CoA + FAD => (2E)-decenoyl-CoA + FADH2  (mitochondria)
   Genes: ACADM or ACAD9
   Evidence: PMID 13295225, 3597357
   KEGG R04754; MetaNetX MNXR109095

26. MAR03143, EC 4.2.1.17
   (2E)-decenoyl-CoA + H2O => (S)-hydroxydecanoyl-CoA  (mitochondria)
   Genes: HADHA and EHHADH and ECHS1
   Evidence: PMID 8012501, 8188243, 13295248
   KEGG R04744; MetaNetX MNXR97889

27. MAR03144, EC 1.1.1.35, 1.1.1.211
   (S)-hydroxydecanoyl-CoA + NAD+ => 3-oxodecanoyl-CoA + H+ + NADH  (mitochondria)
   Genes: HSD17B10 and HADHA and HADH
   Evidence: PMID 10231530, 10329704, 1550553, 1651711, 7150615, 8188243, 8687463, 9553139, 8687463
   KEGG R04743; MetaNetX MNXR100545 Closed in the default model.

28. MAR03146, EC 2.3.1.16, 1.1.1.211
   3-oxodecanoyl-CoA + CoA => acetyl-CoA + octanoyl-CoA  (mitochondria)
   Genes: HADHA and HADHB and ACAA2
   Evidence: PMID 1121274, 1679347, 3194209, 6378901, 8241273, 1550553
   Rhea 31089, 31087; KEGG R03778; MetaNetX MNXR95198 Closed in the default model.

29. MAR03149, EC 1.3.8.7, 1.3.99.-
   FAD + octanoyl-CoA => (2E)-octenoyl-CoA + FADH2  (mitochondria)
   Genes: ACADM or ACAD9
   Evidence: PMID 13295225, 3597357
   KEGG R03777; MetaNetX MNXR95304

30. MAR03150, EC 4.2.1.17
   (2E)-octenoyl-CoA + H2O => (S)-hydroxyoctanoyl-CoA  (mitochondria)
   Genes: HADHA and EHHADH and ECHS1
   Evidence: PMID 8012501, 8188243, 13295248
   KEGG R04746; MetaNetX MNXR97888

31. MAR03151, EC 1.1.1.35, 1.1.1.211
   (S)-hydroxyoctanoyl-CoA + NAD+ => 3-oxooctanoyl-CoA + H+ + NADH  (mitochondria)
   Genes: HSD17B10 and HADHA and HADH
   Evidence: PMID 10231530, 10329704, 1550553, 1651711, 7150615, 8188243, 8687463, 9553139, 8687463
   KEGG R04745; MetaNetX MNXR100544

32. MAR03153, EC 2.3.1.16, 1.1.1.211
   3-oxooctanoyl-CoA + CoA => acetyl-CoA + hexanoyl-CoA  (mitochondria)
   Genes: HADHA and HADHB and ACAA2
   Evidence: PMID 1121274, 1679347, 3194209, 6378901, 8241273, 1550553
   Rhea 31205, 31203; KEGG R04747; MetaNetX MNXR109092

33. MAR03156, EC 1.3.8.5
   FAD + hexanoyl-CoA => (2E)-hexenoyl-CoA + FADH2  (mitochondria)
   Genes: ACADSB
   Evidence: PMID 13295225, 3597357
   KEGG R04751; MetaNetX MNXR109093

34. MAR03157, EC 4.2.1.17
   (2E)-hexenoyl-CoA + H2O => (S)-hydroxyhexanoyl-CoA  (mitochondria)
   Genes: HADHA and EHHADH and ECHS1
   Evidence: PMID 8012501, 8188243, 13295248
   KEGG R04749; MetaNetX MNXR97886

35. MAR03158, EC 1.1.1.35, 1.1.1.211
   (S)-hydroxyhexanoyl-CoA + NAD+ => 3-oxohexanoyl-CoA + H+ + NADH  (mitochondria)
   Genes: HSD17B10 and HADHA and HADH
   Evidence: PMID 10231530, 10329704, 1550553, 1651711, 7150615, 8188243, 8687463, 9553139, 8687463
   KEGG R04748; MetaNetX MNXR100543

36. MAR03160, EC 2.3.1.16, 1.1.1.211
   3-oxohexanoyl-CoA + CoA => acetyl-CoA + butyryl-CoA  (mitochondria)
   Genes: HADHA and HADHB and ACAA2
   Evidence: PMID 10806397, 1121274, 1679347, 1735445, 1979337, 2048733, 3194209, 6378901, 8241273, 1550553
   KEGG R01177; MetaNetX MNXR95196

37. MAR03398, EC 4.2.1.17, 1.1.1.35, 1.1.1.211, 1.3.8.7, 1.3.8.8, 1.3.8.9, 2.3.1.16
   (9E)-tetradecenoyl-CoA + 6 CoA + 5 FAD + 6 H2O + 6 NAD+ => 7 acetyl-CoA + 5 FADH2 + 6 H+ + 6 NADH  (mitochondria)
   Genes: ACAA1 or HSD17B10 or ACADVL or HADHA or ACADL or ACADM or ECHS1 or HADHB or HADH or ACAA2 or ACAD9

38. MAR03406, EC 4.2.1.17, 1.1.1.35, 1.1.1.211, 1.3.8.7, 1.3.8.8, 1.3.8.9, 2.3.1.16
   (13Z)-octadecenoyl-CoA + 8 CoA + 7 FAD + 8 H2O + 8 NAD+ => 9 acetyl-CoA + 7 FADH2 + 8 H+ + 8 NADH  (mitochondria)
   Genes: ACAA1 or HSD17B10 or ACADVL or HADHA or ACADL or ACADM or ECHS1 or HADHB or HADH or ACAA2 or ACAD9

39. MAR03407, EC 4.2.1.17, 1.1.1.35, 1.1.1.211, 1.3.8.7, 1.3.8.8, 1.3.8.9, 2.3.1.16
   (9E)-octadecenoyl-CoA + 8 CoA + 7 FAD + 8 H2O + 8 NAD+ => 9 acetyl-CoA + 7 FADH2 + 8 H+ + 8 NADH  (mitochondria)
   Genes: ACAA1 or HSD17B10 or ACADVL or HADHA or ACADL or ACADM or ECHS1 or HADHB or HADH or ACAA2 or ACAD9

40. MAR03408, EC 4.2.1.17, 1.1.1.35, 1.1.1.211, 1.3.8.7, 1.3.8.8, 1.3.8.9, 2.3.1.16
   (7Z)-octadecenoyl-CoA + 8 CoA + 7 FAD + 8 H2O + 8 NAD+ => 9 acetyl-CoA + 7 FADH2 + 8 H+ + 8 NADH  (mitochondria)
   Genes: ACAA1 or HSD17B10 or ACADVL or HADHA or ACADL or ACADM or ECHS1 or HADHB or HADH or ACAA2 or ACAD9

41. MAR03409, EC 4.2.1.17, 1.1.1.35, 1.1.1.211, 1.3.8.7, 1.3.8.8, 1.3.8.9, 2.3.1.16
   (6Z,9Z)-octadecadienoyl-CoA + 8 CoA + 6 FAD + 8 H2O + 8 NAD+ => 9 acetyl-CoA + 6 FADH2 + 8 H+ + 8 NADH  (mitochondria)
   Genes: ACAA1 or HSD17B10 or ACADVL or HADHA or ACADL or ACADM or ECHS1 or HADHB or HADH or ACAA2 or ACAD9 Closed in the default model.

42. MAR03411, EC 4.2.1.17, 1.1.1.35, 1.1.1.211, 1.3.8.7, 1.3.8.8, 1.3.8.9, 2.3.1.16
   9-eicosenoyl-CoA + 9 CoA + 8 FAD + 9 H2O + 9 NAD+ => 10 acetyl-CoA + 8 FADH2 + 9 H+ + 9 NADH  (mitochondria)
   Genes: ACAA1 or HSD17B10 or ACADVL or HADHA or ACADL or ACADM or ECHS1 or HADHB or HADH or ACAA2 or ACAD9

43. MAR03413, EC 4.2.1.17, 1.1.1.35, 1.1.1.211, 1.3.8.7, 1.3.8.8, 1.3.8.9, 2.3.1.16
   (8Z,11Z)-eicosadienoyl-CoA + 9 CoA + 7 FAD + 9 H2O + 9 NAD+ => 10 acetyl-CoA + 7 FADH2 + 9 H+ + 9 NADH  (mitochondria)
   Genes: ACAA1 or HSD17B10 or ACADVL or HADHA or ACADL or ACADM or ECHS1 or HADHB or HADH or ACAA2 or ACAD9

44. MAR03414, EC 4.2.1.17, 1.1.1.35, 1.1.1.211, 1.3.8.7, 1.3.8.8, 1.3.8.9, 2.3.1.16
   (5Z,8Z,11Z)-eicosatrienoyl-CoA + 9 CoA + 6 FAD + 9 H2O + 9 NAD+ => 10 acetyl-CoA + 6 FADH2 + 9 H+ + 9 NADH  (mitochondria)
   Genes: ACAA1 or HSD17B10 or ACADVL or HADHA or ACADL or ACADM or ECHS1 or HADHB or HADH or ACAA2 or ACAD9

45. MAR03416, EC 4.2.1.17, 1.1.1.35, 1.1.1.211, 1.3.8.7, 1.3.8.8, 1.3.8.9, 2.3.1.16
   (11Z)-docosenoyl-CoA + 10 CoA + 9 FAD + 10 H2O + 10 NAD+ => 11 acetyl-CoA + 9 FADH2 + 10 H+ + 10 NADH  (mitochondria)
   Genes: ACAA1 or HSD17B10 or ACADVL or HADHA or ACADL or ACADM or ECHS1 or HADHB or HADH or ACAA2 or ACAD9

46. MAR03421, EC 4.2.1.17, 1.1.1.35, 1.1.1.211, 1.3.8.7, 1.3.8.8, 1.3.8.9, 2.3.1.16
   (7Z,10Z,13Z,16Z)-docosatetraenoyl-CoA + 10 CoA + 6 FAD + 10 H2O + 10 NAD+ => 11 acetyl-CoA + 6 FADH2 + 10 H+ + 10 NADH  (mitochondria)
   Genes: ACAA1 or HSD17B10 or ACADVL or HADHA or ACADL or ACADM or ECHS1 or HADHB or HADH or ACAA2 or ACAD9 Closed in the default model.

47. MAR03422, EC 4.2.1.17, 1.1.1.35, 1.1.1.211, 1.3.8.7, 1.3.8.8, 1.3.8.9, 2.3.1.16
   (4Z,7Z,10Z,13Z,16Z)-docosapentaenoyl-CoA + 10 CoA + 5 FAD + 10 H2O + 10 NAD+ => 11 acetyl-CoA + 5 FADH2 + 10 H+ + 10 NADH  (mitochondria)
   Genes: ACAA1 or HSD17B10 or ACADVL or HADHA or ACADL or ACADM or ECHS1 or HADHB or HADH or ACAA2 or ACAD9 Closed in the default model.

48. MAR03423, EC 4.2.1.17, 1.1.1.35, 1.1.1.211, 1.3.8.7, 1.3.8.8, 1.3.8.9, 2.3.1.16
   (11Z,14Z)-eicosadienoyl-CoA + 9 CoA + 7 FAD + 9 H2O + 9 NAD+ => 10 acetyl-CoA + 7 FADH2 + 9 H+ + 9 NADH  (mitochondria)
   Genes: ACAA1 or HSD17B10 or ACADVL or HADHA or ACADL or ACADM or ECHS1 or HADHB or HADH or ACAA2 or ACAD9

49. MAR03424, EC 4.2.1.17, 1.1.1.35, 1.1.1.211, 1.3.8.7, 1.3.8.8, 1.3.8.9, 2.3.1.16
   (13Z,16Z)-docosadienoyl-CoA + 10 CoA + 8 FAD + 10 H2O + 10 NAD+ => 11 acetyl-CoA + 8 FADH2 + 10 H+ + 10 NADH  (mitochondria)
   Genes: ACAA1 or HSD17B10 or ACADVL or HADHA or ACADL or ACADM or ECHS1 or HADHB or HADH or ACAA2 or ACAD9

50. MAR03425, EC 4.2.1.17, 1.1.1.35, 1.1.1.211, 1.3.8.7, 1.3.8.8, 1.3.8.9, 2.3.1.16
   10,13,16-docosatrienoyl-CoA + 10 CoA + 7 FAD + 10 H2O + 10 NAD+ => 11 acetyl-CoA + 7 FADH2 + 10 H+ + 10 NADH  (mitochondria)
   Genes: ACAA1 or HSD17B10 or ACADVL or HADHA or ACADL or ACADM or ECHS1 or HADHB or HADH or ACAA2 or ACAD9

51. MAR03426, EC 4.2.1.17, 1.1.1.35, 1.1.1.211, 1.3.8.7, 1.3.8.8, 1.3.8.9, 2.3.1.16
   8 CoA + 5 FAD + 8 H2O + linolenoyl-CoA + 8 NAD+ => 9 acetyl-CoA + 5 FADH2 + 8 H+ + 8 NADH  (mitochondria)
   Genes: ACAA1 or HSD17B10 or ACADVL or HADHA or ACADL or ACADM or ECHS1 or HADHB or HADH or ACAA2 or ACAD9 Closed in the default model.

52. MAR09719, EC 4.2.1.17, 1.1.1.35, 1.1.1.211, 1.3.8.7, 1.3.8.8, 1.3.8.9, 2.3.1.16
   (6Z,9Z,12Z,15Z)-octadecatetraenoyl-CoA + 8 CoA + 4 FAD + 8 H2O + 8 NAD+ => 9 acetyl-CoA + 4 FADH2 + 8 H+ + 8 NADH  (mitochondria)
   Genes: ACAA1 or HSD17B10 or ACADVL or HADHA or ACADL or ACADM or ECHS1 or HADHB or HADH or ACAA2 or ACAD9 Closed in the default model.

53. MAR03427, EC 4.2.1.17, 1.1.1.35, 1.1.1.211, 1.3.8.7, 1.3.8.8, 1.3.8.9, 2.3.1.16
   (8Z,11Z,14Z,17Z)-eicosatetraenoyl-CoA + 9 CoA + 5 FAD + 9 H2O + 9 NAD+ => 10 acetyl-CoA + 5 FADH2 + 9 H+ + 9 NADH  (mitochondria)
   Genes: ACAA1 or HSD17B10 or ACADVL or HADHA or ACADL or ACADM or ECHS1 or HADHB or HADH or ACAA2 or ACAD9 Closed in the default model.

54. MAR03428, EC 4.2.1.17, 1.1.1.35, 1.1.1.211, 1.3.8.7, 1.3.8.8, 1.3.8.9, 2.3.1.16
   (5Z,8Z,11Z,14Z,17Z)-eicosapentaenoyl-CoA + 9 CoA + 4 FAD + 9 H2O + 9 NAD+ => 10 acetyl-CoA + 4 FADH2 + 9 H+ + 9 NADH  (mitochondria)
   Genes: ACAA1 or HSD17B10 or ACADVL or HADHA or ACADL or ACADM or ECHS1 or HADHB or HADH or ACAA2 or ACAD9 Closed in the default model.

55. MAR03429, EC 4.2.1.17, 1.1.1.35, 1.1.1.211, 1.3.8.7, 1.3.8.8, 1.3.8.9, 2.3.1.16
   (7Z,10Z,13Z,16Z,19Z)-docosapentaenoyl-CoA + 10 CoA + 5 FAD + 10 H2O + 10 NAD+ => 11 acetyl-CoA + 5 FADH2 + 10 H+ + 10 NADH  (mitochondria)
   Genes: ACAA1 or HSD17B10 or ACADVL or HADHA or ACADL or ACADM or ECHS1 or HADHB or HADH or ACAA2 or ACAD9

56. MAR03430, EC 4.2.1.17, 1.1.1.35, 1.1.1.211, 1.3.8.7, 1.3.8.8, 1.3.8.9, 2.3.1.16
   (4Z,7Z,10Z,13Z,16Z,19Z)-docosahexaenoyl-CoA + 10 CoA + 4 FAD + 10 H2O + 10 NAD+ => 11 acetyl-CoA + 4 FADH2 + 10 H+ + 10 NADH  (mitochondria)
   Genes: ACAA1 or HSD17B10 or ACADVL or HADHA or ACADL or ACADM or ECHS1 or HADHB or HADH or ACAA2 or ACAD9 Closed in the default model.

57. MAR03431, EC 4.2.1.17, 1.1.1.35, 1.1.1.211, 1.3.8.7, 1.3.8.8, 1.3.8.9, 2.3.1.16
   (11Z,14Z,17Z)-eicosatrienoyl-CoA + 9 CoA + 6 FAD + 9 H2O + 9 NAD+ => 10 acetyl-CoA + 6 FADH2 + 9 H+ + 9 NADH  (mitochondria)
   Genes: ACAA1 or HSD17B10 or ACADVL or HADHA or ACADL or ACADM or ECHS1 or HADHB or HADH or ACAA2 or ACAD9

58. MAR03432, EC 4.2.1.17, 1.1.1.35, 1.1.1.211, 1.3.8.7, 1.3.8.8, 1.3.8.9, 2.3.1.16
   13,16,19-docosatrienoyl-CoA + 10 CoA + 7 FAD + 10 H2O + 10 NAD+ => 11 acetyl-CoA + 7 FADH2 + 10 H+ + 10 NADH  (mitochondria)
   Genes: ACAA1 or HSD17B10 or ACADVL or HADHA or ACADL or ACADM or ECHS1 or HADHB or HADH or ACAA2 or ACAD9

59. MAR03433, EC 4.2.1.17, 1.1.1.35, 1.1.1.211, 1.3.8.7, 1.3.8.8, 1.3.8.9, 2.3.1.16
   10,13,16,19-docosatetraenoyl-CoA + 10 CoA + 6 FAD + 10 H2O + 10 NAD+ => 11 acetyl-CoA + 6 FADH2 + 10 H+ + 10 NADH  (mitochondria)
   Genes: ACAA1 or HSD17B10 or ACADVL or HADHA or ACADL or ACADM or ECHS1 or HADHB or HADH or ACAA2 or ACAD9